bin25.mdl (vicru93/Community-scale-metabolic-modelling-in-AD): Pyrimidine metabolism
Organism: an organism or community that the file does not name
31 reactions and 24 genes.
The model file names no subsystems; reactions are grouped by the subsystem or pathway that their identifiers have in BiGG, VMH, KEGG or MetaCyc, so a group may be only a fragment of its pathway.

1. ATP:CMP phosphotransferase, EC 2.7.4.14, 2.7.4.25
   ATP + CMP + H+ <-> ADP + CDP  (cytosol)
   Genes: bin25.fa_assembly.RAST.CDS.1391 and bin25.fa_assembly.RAST.CDS.1391_mRNA

2. 2'-Deoxycytidine diphosphate:oxidized-thioredoxin 2'-oxidoreductase, EC 1.17.4.1
   CDP + trdrd -> H2O + dCDP + trdox  (cytosol)

3. ATP:dCMP phosphotransferase, EC 2.7.4.14, 2.7.4.25
   ATP + H+ + dCMP <-> ADP + dCDP  (cytosol)
   Genes: bin25.fa_assembly.RAST.CDS.1391 and bin25.fa_assembly.RAST.CDS.1391_mRNA

4. ATP:dCDP phosphotransferase, EC 2.7.4.6
   ATP + dCDP -> ADP + dCTP  (cytosol)

5. NADPH:oxidized-thioredoxin oxidoreductase, EC 1.6.4.5, 1.8.1.9
   NADPH + H+ + trdox <-> NADP + trdrd  (cytosol)
   Genes: bin25.fa_assembly.RAST.CDS.1287_mRNA and bin25.fa_assembly.RAST.CDS.1287

6. ATP:CDP phosphotransferase, EC 2.7.4.6
   ATP + CDP -> ADP + CTP  (cytosol)

7. 2'-Deoxycytidine 5'-monophosphate phosphohydrolase, EC 3.1.3.-, 3.1.3.5
   H2O + dCMP -> Phosphate + Deoxycytidine  (cytosol)
   Genes: bin25.fa_assembly.RAST.CDS.1385_mRNA and bin25.fa_assembly.RAST.CDS.1385

8. Deoxycytidine aminohydrolase, EC 3.5.4.14, 3.5.4.5
   H2O + H+ + Deoxycytidine -> NH3 + Deoxyuridine  (cytosol)
   Genes: bin25.fa_assembly.RAST.CDS.1536 and bin25.fa_assembly.RAST.CDS.1536_mRNA

9. Cytosine aminohydrolase, EC 3.5.4.1
   H2O + H+ + Cytosine -> NH3 + Uracil  (cytosol)
   Genes: bin25.fa_assembly.RAST.CDS.405 and bin25.fa_assembly.RAST.CDS.405_mRNA

10. uracil hydro-lyase (adding D-ribose 5-phosphate;pseudouridine-5'-phosphate-forming), EC 3.2.-.-, 4.2.1.70
   Uracil + ribose-5-phosphate -> H2O + Pseudouridine 5'-phosphate  (cytosol)
   Genes: bin25.fa_assembly.RAST.CDS.608 and bin25.fa_assembly.RAST.CDS.608_mRNA

11. dCMP aminohydrolase, EC 3.5.4.12
   H2O + H+ + dCMP -> NH3 + dUMP  (cytosol)
   Genes: bin25.fa_assembly.RAST.CDS.1464

12. 2'-Deoxyuridine 5'-monophosphate phosphohydrolase, EC 3.1.3.5
   H2O + dUMP -> Phosphate + Deoxyuridine  (cytosol)
   Genes: bin25.fa_assembly.RAST.CDS.1385_mRNA and bin25.fa_assembly.RAST.CDS.1385

13. 5,10-Methylenetetrahydrofolate:dUMP C-methyltransferase, EC 2.1.1.45
   5-10-Methylenetetrahydrofolate + dUMP -> dTMP + Dihydrofolate  (cytosol)
   Genes: bin25.fa_assembly.RAST.CDS.1656_mRNA and bin25.fa_assembly.RAST.CDS.1656 and bin25.fa_assembly.RAST.CDS.266 and bin25.fa_assembly.RAST.CDS.266_mRNA

14. Thymidylate 5'-phosphohydrolase, EC 3.1.3.5, 3.1.3.35
   H2O + dTMP -> Phosphate + Thymidine  (cytosol)
   Genes: bin25.fa_assembly.RAST.CDS.1385_mRNA and bin25.fa_assembly.RAST.CDS.1385

15. ATP:dTMP phosphotransferase, EC 2.7.4.13, 2.7.4.9, 2.7.4.12
   ATP + H+ + dTMP -> ADP + dTDP  (cytosol)

16. ATP:dTDP phosphotransferase, EC 2.7.4.6
   ATP + dTDP -> ADP + TTP  (cytosol)

17. ATP:pseudouridine 5'-phosphotransferase, EC 2.7.1.83
   ATP + Pseudouridine -> ADP + H+ + Pseudouridine 5'-phosphate  (cytosol)
   Genes: bin25.fa_assembly.RAST.CDS.607_mRNA and bin25.fa_assembly.RAST.CDS.607

18. Cytidine-5'-monophosphate phosphohydrolase, EC 3.1.3.5, 3.1.3.91
   H2O + CMP -> Phosphate + Cytidine  (cytosol)
   Genes: bin25.fa_assembly.RAST.CDS.1385_mRNA and bin25.fa_assembly.RAST.CDS.1385

19. Cytidine aminohydrolase, EC 3.5.4.5
   H2O + H+ + Cytidine -> NH3 + Uridine  (cytosol)
   Genes: bin25.fa_assembly.RAST.CDS.1536 and bin25.fa_assembly.RAST.CDS.1536_mRNA

20. 5-Methylcytosine aminohydrolase, EC 3.5.4.1
   H2O + H+ + 5-Methylcytosine -> NH3 + Thymine  (cytosol)
   Genes: bin25.fa_assembly.RAST.CDS.405 and bin25.fa_assembly.RAST.CDS.405_mRNA

21. dUTP nucleotidohydrolase, EC 3.6.1.23, 3.6.1.19
   H2O + dUTP -> PPi + 2 H+ + dUMP  (cytosol)
   Genes: bin25.fa_assembly.RAST.CDS.1349_mRNA and bin25.fa_assembly.RAST.CDS.1349

22. Carbamoyl-phosphate:L-aspartate carbamoyltransferase, EC 2.1.3.2
   L-Aspartate + Carbamoylphosphate -> Phosphate + H+ + N-Carbamoyl-L-aspartate  (cytosol)

23. (S)-Dihydroorotate amidohydrolase, EC 3.5.2.3
   N-Carbamoyl-L-aspartate + H+ -> S-Dihydroorotate + H2O  (cytosol)

24. (S)-dihydroorotate:NAD+ oxidoreductase, EC 1.3.1.14, 1.3.3.2
   NAD + S-Dihydroorotate -> NADH + H+ + Orotate  (cytosol)

25. Orotidine-5'-phosphate:diphosphate phospho-alpha-D-ribosyl-transferase, EC 2.4.2.10
   Orotate + PRPP -> PPi + H+ + Orotidylic acid  (cytosol)

26. orotidine-5'-phosphate carboxy-lyase (UMP-forming), EC 4.1.1.23
   Orotidylic acid + H+ -> CO2 + UMP  (cytosol)

27. Uridine 5'-monophosphate phosphohydrolase, EC 3.1.3.5
   H2O + UMP -> Phosphate + Uridine  (cytosol)
   Genes: bin25.fa_assembly.RAST.CDS.1385_mRNA and bin25.fa_assembly.RAST.CDS.1385

28. ATP:UMP phosphotransferase, EC 2.7.4.4, 2.7.4.22, 2.7.4.14
   ATP + H+ + UMP <-> ADP + UDP  (cytosol)
   Genes: bin25.fa_assembly.RAST.CDS.1230

29. ATP:UDP phosphotransferase, EC 2.7.4.6
   ATP + UDP -> ADP + UTP  (cytosol)

30. UTP:L-glutamine amido-ligase (ADP-forming), EC 6.3.4.2
   H2O + ATP + L-Glutamine + UTP -> ADP + Phosphate + L-Glutamate + CTP + 2 H+  (cytosol)
   Genes: bin25.fa_assembly.RAST.CDS.456 and bin25.fa_assembly.RAST.CDS.456_mRNA

31. UTP:ammonia ligase(ADP-forming), EC 6.3.4.2
   ATP + NH3 + UTP -> ADP + Phosphate + CTP + 2 H+  (cytosol)
   Genes: bin25.fa_assembly.RAST.CDS.456 and bin25.fa_assembly.RAST.CDS.456_mRNA